One subsystem of 1290.137 (emmamglass/ProbioticsAndWomensHealth), a genome-scale metabolic model of Staphylococcus hominis: 6 reactions and 1 gene.
The model file names no subsystems; reactions are grouped by the subsystem or pathway that their identifiers have in BiGG, VMH, KEGG or MetaCyc, so a group may be only a fragment of its pathway.
The model names genes by KEGG entries, such as shom:EGX58_08320. These are probably homologs, not this organism's own genes.

- 2-(2'-Methylthio)ethylmalate ⇌ 3-(2'-Methylthio)ethylmalate in the cytosol. 2-(2'-methylthio)ethylmalate hydroxymutase (EC 5.4.4.-), encoded by shom:EGX58_08320.
- 2-(7'-Methylthio)heptylmalate ⇌ 3-(7'-Methylthio)heptylmalate in the cytosol. 2-(3'-methylthio)heptylmalate hydroxymutase (EC 5.4.4.-), encoded by shom:EGX58_08320.
- 2-(4'-Methylthio)butylmalate ⇌ 3-(4'-Methylthio)butylmalate in the cytosol. 2-(3'-methylthio)butylmalate hydroxymutase (EC 5.4.4.-), encoded by shom:EGX58_08320.
- 2-(5'-Methylthio)pentylmalate ⇌ 3-(5'-Methylthio)pentylmalate in the cytosol. 2-(3'-methylthio)pentylmalate hydroxymutase (EC 5.4.4.-), encoded by shom:EGX58_08320.
- 2-(6'-Methylthio)hexylmalate ⇌ 3-(6'-Methylthio)hexylmalate in the cytosol. 2-(3'-methylthio)hexylmalate hydroxymutase (EC 5.4.4.-), encoded by shom:EGX58_08320.
- 2-(3'-Methylthio)propylmalate ⇌ 3-(3'-Methylthio)propylmalate in the cytosol. 2-(3'-methylthio)propylmalate hydroxymutase (EC 5.4.4.-), encoded by shom:EGX58_08320.

Subsystem: Glucosinolate biosynthesis